One subsystem of AGORA 1.03 Escherichia fergusonii ATCC 35469, a genome-scale metabolic model of Escherichia fergusonii ATCC 35469: 12 reactions and 20 genes.

1. Alanine Racemase, EC 5.1.1.1
   L-alanine <-> D-alanine  (cytosol)
   Genes: 585054.5.peg.1709 or 585054.5.peg.3978

2. D-alanine--D-alanine ligase (EC 6.3.2.4)
   2 D-alanine + ATP -> ADP + D-Alanyl-D-alanine + H+ + phosphate  (cytosol)
   Genes: unknown gene

3. D-Amino acid dehydrogenase, EC 1.4.99.1
   D-alanine + FAD + H2O -> FADH2 + Ammonium + pyruvate  (cytosol)
   Genes: g.2499.peg.196 or g.2499.peg.380

4. N-Acetyl-L-Aspartate Amidohydrolase, EC 3.5.1.14, 3.5.1.15
   N-acetyl-L-aspartate(2-) + H2O -> acetate + L-aspartate(1-)  (cytosol)
   Genes: g.2499.peg.154

5. argininosuccinate synthase, reversible
   L-aspartate(1-) + ATP + L-citrulline <-> AMP + N(omega)-(L-Arginino)succinate + H+ + Diphosphate  (cytosol)
   Genes: 585054.5.peg.3047

6. Argininosuccinate Lyase, EC 4.3.2.1
   N(omega)-(L-Arginino)succinate <-> L-argininium(1+) + Fumarate  (cytosol)
   Genes: 585054.5.peg.3650

7. Asparagine Synthase (Glutamine-Hydrolysing), EC 6.3.5.4
   L-aspartate(1-) + ATP + L-glutamine + H2O -> AMP + L-asparagine + L-glutamate(1-) + H+ + Diphosphate  (cytosol)
   Genes: 585054.5.peg.2353

8. L Aspartate ammonia ligase ADP forming
   L-aspartate(1-) + ATP + Ammonium <-> ADP + L-asparagine + H+ + phosphate  (cytosol)
   Genes: g.2499.peg.2444

9. L-Asparagine Amidohydrolase / Cyanoamino Acid Metabolism / Nitrogen Metabolism Ec:3.5.1.1 Ec:3.5.1.38
   L-asparagine + H2O -> L-aspartate(1-) + Ammonium  (cytosol)
   Genes: 585054.5.peg.1251 or 585054.5.peg.2804

10. asparagine synthetase, EC 6.3.1.1, 6.3.5.4
   L-aspartate(1-) + ATP + Ammonium -> AMP + L-asparagine + H+ + Diphosphate  (cytosol)
   Genes: 585054.5.peg.3889

11. L-aspartase, EC 4.3.1.1
   L-aspartate(1-) -> Fumarate + Ammonium  (cytosol)
   Genes: 585054.5.peg.1 or 585054.5.peg.3677 or 585054.5.peg.3950

12. Aspartate Transaminase, EC 2.6.1.1
   2-Oxoglutarate + L-aspartate(1-) <-> L-glutamate(1-) + Oxaloacetate  (cytosol)
   Genes: 585054.5.peg.1032 or 585054.5.peg.1462 or 585054.5.peg.2987 or 585054.5.peg.3670 or 585054.5.peg.397

Subsystem: Alanine and aspartate metabolism